Reactions with no subsystem in Parageobacillus toebii (part 3 of 3)
Subsystem of Parageobacillus_toebii_MAG_02__testmultiplegenomes_RAST_fbamodel_SEED_model (TheMEMOLab/SalmonMicrobialGenomeAtlas_SMGA), a genome-scale metabolic model of Parageobacillus toebii. It holds 296 reactions and 247 genes.

201. stearoyl-UDP-glucosyltransferase (monoglucosyl) (rxn10282_c0)
   UDP-glucose + 1,2-Diacyl-sn-glycerol dioctadecanoyl <=> UDP + Monoglucosyl-1,2 distearoylglycerol  (cytosol_0)
   Genes: Parageobacillus_toebii_MAG_02__testmultiplegenomes.RAST.CDS.1571 or Parageobacillus_toebii_MAG_02__testmultiplegenomes.RAST.CDS.2254

202. stearoyl-UDP-glucosyltransferase (diglucosyl) (rxn10273_c0)
   UDP-glucose + Monoglucosyl-1,2 distearoylglycerol <=> UDP + Diglucosyl-1,2 distearoylglycerol  (cytosol_0)
   Genes: Parageobacillus_toebii_MAG_02__testmultiplegenomes.RAST.CDS.1571 or Parageobacillus_toebii_MAG_02__testmultiplegenomes.RAST.CDS.2254

203. Octodecanoyl-ACP:NADP+ oxidoreductase (A-specific) (rxn05463_c0), EC 1.3.1.0
   NADPH + H+ + trans-Octodec-2-enoyl-ACP => NADP + Octodecanoyl-ACP  (cytosol_0)
   Genes: Parageobacillus_toebii_MAG_02__testmultiplegenomes.RAST.CDS.889

204. N-Acetyl-D-glucosamine(anhydrous)N-Acetylmuramyl-tripeptide amidase (rxn08073_c0)
   H2O + N-Acetyl-D-glucosamine(anhydrous)N-Acetylmuramyl-tripeptide <=> L-alanine-D-glutamate-meso-2,6-diaminoheptanedioate + N-Acetyl-D-glucosamine(anhydrous)N-Acetylmuramic acid  (cytosol_0)
   Genes: Parageobacillus_toebii_MAG_02__testmultiplegenomes.RAST.CDS.1704 or Parageobacillus_toebii_MAG_02__testmultiplegenomes.RAST.CDS.1750 or Parageobacillus_toebii_MAG_02__testmultiplegenomes.RAST.CDS.3044 or Parageobacillus_toebii_MAG_02__testmultiplegenomes.RAST.CDS.129

205. anhydrous-N-Acetylmuramyl-tripeptide amidase (rxn08123_c0)
   H2O + 1,6-anhydrous-N-Acetylmuramyl-tripeptide <=> L-alanine-D-glutamate-meso-2,6-diaminoheptanedioate + 1,6-anhydrous-N-Acetylmuramate  (cytosol_0)
   Genes: Parageobacillus_toebii_MAG_02__testmultiplegenomes.RAST.CDS.1750 or Parageobacillus_toebii_MAG_02__testmultiplegenomes.RAST.CDS.1704 or Parageobacillus_toebii_MAG_02__testmultiplegenomes.RAST.CDS.3044 or Parageobacillus_toebii_MAG_02__testmultiplegenomes.RAST.CDS.129

206. anhydrous-N-Acetylmuramyl-tetrapeptide amidase (rxn08124_c0)
   H2O + 1,6-anhydrous-N-Acetylmuramyl-tetrapeptide <=> L-alanine-D-glutamate-meso-2,6-diaminoheptanedioate-D-alanine + 1,6-anhydrous-N-Acetylmuramate  (cytosol_0)
   Genes: Parageobacillus_toebii_MAG_02__testmultiplegenomes.RAST.CDS.129 or Parageobacillus_toebii_MAG_02__testmultiplegenomes.RAST.CDS.1704 or Parageobacillus_toebii_MAG_02__testmultiplegenomes.RAST.CDS.1750 or Parageobacillus_toebii_MAG_02__testmultiplegenomes.RAST.CDS.3044

207. isohexadecanoyl-Diacylglycerol kinase (rxn10258_c0), EC 2.7.1.107
   ATP + 1,2-Diisohexadecanoyl-sn-glycerol => ADP + 1,2-diisohexadecanoyl-sn-glycerol 3-phosphate  (cytosol_0)
   Genes: Parageobacillus_toebii_MAG_02__testmultiplegenomes.RAST.CDS.589

208. isohexadecanoyl-phosphatidate cytidylyltransferase (rxn10225_c0), EC 2.7.7.41
   CTP + 1,2-diisohexadecanoyl-sn-glycerol 3-phosphate => PPi + H+ + CDP-1,2-diisohexadecanoylglycerol  (cytosol_0)
   Genes: Parageobacillus_toebii_MAG_02__testmultiplegenomes.RAST.CDS.2877

209. Lysophospholipase L2 (2-acylglycerophosphoglycerol, n-C14:1) (rxn08847_c0), EC 3.1.1.5
   H2O + 2-Acyl-sn-glycero-3-phosphoglycerol tetradec-7-enoyl => H+ + Glycerophosphoglycerol + tetradecenoate  (cytosol_0)
   Genes: Parageobacillus_toebii_MAG_02__testmultiplegenomes.RAST.CDS.3010

210. diacylglycerol kinase (n-C18:0) (rxn08299_c0), EC 2.7.1.107
   ATP + 1,2-Diacyl-sn-glycerol dioctadecanoyl => ADP + 1,2-dioctadecanoyl-sn-glycerol 3-phosphate  (cytosol_0)
   Genes: Parageobacillus_toebii_MAG_02__testmultiplegenomes.RAST.CDS.589

211. CDP-diacylglycerol synthetase (n-C18:0) (rxn08311_c0), EC 2.7.7.41
   CTP + 1,2-dioctadecanoyl-sn-glycerol 3-phosphate => PPi + H+ + CDP-1,2-dioctadecanoylglycerol  (cytosol_0)
   Genes: Parageobacillus_toebii_MAG_02__testmultiplegenomes.RAST.CDS.2877

212. Poly(glycerol-phosphate) alpha-glucosyltransferase (rxn10193_c0), EC 2.4.1.52
   45 UDP-glucose + Prenol-45n teichoic acid <=> 45 UDP + Prenol-45n teichoic acid-glucose substituted  (cytosol_0)
   Genes: Parageobacillus_toebii_MAG_02__testmultiplegenomes.RAST.CDS.2933

213. 3-Phospho-D-glyceroyl phosphate phosphohydrolase (rxn01103_c0), EC 3.6.1.7
   H2O + 1,3-Bisphospho-D-glycerate => Phosphate + H+ + 3-Phosphoglycerate  (cytosol_0)
   Genes: Parageobacillus_toebii_MAG_02__testmultiplegenomes.RAST.CDS.702

214. ATP:D-fructose 6-phosphotransferase (rxn00547_c0), EC 2.7.1.1, 2.7.1.4
   ATP + D-Fructose => ADP + H+ + D-fructose-6-phosphate  (cytosol_0)
   Genes: Parageobacillus_toebii_MAG_02__testmultiplegenomes.RAST.CDS.1213

215. isoheptadecanoyl-UDP-glucosyltransferase (monoglucosyl) (rxn10283_c0)
   UDP-glucose + 1,2-Diisoheptadecanoyl-sn-glycerol <=> UDP + Monoglucosyl-1,2 diisoheptadecanoylglycerol  (cytosol_0)
   Genes: Parageobacillus_toebii_MAG_02__testmultiplegenomes.RAST.CDS.1571 or Parageobacillus_toebii_MAG_02__testmultiplegenomes.RAST.CDS.2254

216. isoheptadecanoyl-UDP-glucosyltransferase (diglucosyl) (rxn10274_c0)
   UDP-glucose + Monoglucosyl-1,2 diisoheptadecanoylglycerol <=> UDP + Diglucosyl-1,2 diisoheptadecanoylglycerol  (cytosol_0)
   Genes: Parageobacillus_toebii_MAG_02__testmultiplegenomes.RAST.CDS.2254 or Parageobacillus_toebii_MAG_02__testmultiplegenomes.RAST.CDS.1571

217. 1-octadec-7-enoyl-sn-glycerol 3-phosphate O-acyltransferase (n-C18:1) (rxn08089_c0), EC 2.3.1.51
   H+ + Octadecenoyl-ACP + 1-octadec-11-enoyl-sn-glycerol 3-phosphate => ACP + 1,2-dioctadec-11-enoyl-sn-glycerol 3-phosphate  (cytosol_0)
   Genes: Parageobacillus_toebii_MAG_02__testmultiplegenomes.RAST.CDS.2051

218. 11-methyl-trans-dodec-2-enoyl-ACP:NAD+ oxidoreductase (A-specific) (rxn05442_c0), EC 1.3.1.0
   NADH + H+ + 11-methyl-trans-dodec-2-enoyl-ACP => NAD + 11-methyl-dodecanoyl-ACP  (cytosol_0)
   Genes: Parageobacillus_toebii_MAG_02__testmultiplegenomes.RAST.CDS.1490

219. isoheptadecanoyl-Diacylglycerol kinase (rxn10253_c0), EC 2.7.1.107
   ATP + 1,2-Diisoheptadecanoyl-sn-glycerol <=> ADP + 1,2-diisoheptadecanoyl-sn-glycerol 3-phosphate  (cytosol_0)
   Genes: Parageobacillus_toebii_MAG_02__testmultiplegenomes.RAST.CDS.589

220. isoheptadecanoyl-phosphatidate cytidylyltransferase (rxn10220_c0), EC 2.7.7.41
   CTP + 1,2-diisoheptadecanoyl-sn-glycerol 3-phosphate => PPi + H+ + CDP-1,2-diisoheptadecanoylglycerol  (cytosol_0)
   Genes: Parageobacillus_toebii_MAG_02__testmultiplegenomes.RAST.CDS.2877

221. 3-Oxooctodecanoyl-ACP:malonyl-[acyl-carrier-protein] C-acyltransferase (decarboxylating) (rxn05460_c0), EC 2.3.1.0
   hexadecanoyl-acp + Malonyl-acyl-carrierprotein- => CO2 + ACP + 3-Oxooctodecanoyl-ACP  (cytosol_0)
   Genes: Parageobacillus_toebii_MAG_02__testmultiplegenomes.RAST.CDS.37

222. 3-Hydroxyoctodecanoyl-ACP:NADP+ oxidoreductase (rxn05461_c0), EC 1.1.1.0
   NADPH + H+ + 3-Oxooctodecanoyl-ACP <=> NADP + 3-Hydroxyoctodecanoyl-ACP  (cytosol_0)
   Genes: Parageobacillus_toebii_MAG_02__testmultiplegenomes.RAST.CDS.3295

223. isopentadecanoyl-lipoteichoic acid synthesis (n=24), linked, N-acetylglucosamine substituted (rxn10313_c0), EC 2.7.8.-
   24 UDP-N-acetylglucosamine + Isopentadecanoyllipoteichoic acid (n=24), linked, unsubstituted <=> 24 UDP + Isopentadecanoyllipoteichoic acid (n=24), linked, N-acetyl-D-glucosamine  (cytosol_0)
   Genes: Parageobacillus_toebii_MAG_02__testmultiplegenomes.RAST.CDS.218

224. rxn04132 (rxn04132_c0)
   H2O + 5-Hydroxyisourate => CO2 + H+ + (R)-Allantoin  (cytosol_0)
   Genes: unknown gene

225. nitric oxide, NAD(P)H2:oxygen oxidoreductase (rxn03990_c0), EC 1.14.12.17
   NADH + 2 O2 + 2 NO => NAD + H+ + 2 Nitrate  (cytosol_0)
   Genes: Parageobacillus_toebii_MAG_02__testmultiplegenomes.RAST.CDS.9

226. anteisopentadecanoyl-Diacylglycerol kinase (rxn10257_c0), EC 2.7.1.107
   ATP + 1,2-Dianteisopentadecanoyl-sn-glycerol <=> ADP + 1,2-dianteisopentadecanoyl-sn-glycerol 3-phosphate  (cytosol_0)
   Genes: Parageobacillus_toebii_MAG_02__testmultiplegenomes.RAST.CDS.589

227. anteisopentadecanoyl-phosphatidate cytidylyltransferase (rxn10224_c0), EC 2.7.7.41
   CTP + 1,2-dianteisopentadecanoyl-sn-glycerol 3-phosphate => PPi + H+ + CDP-1,2-dianteisopentadecanoylglycerol  (cytosol_0)
   Genes: Parageobacillus_toebii_MAG_02__testmultiplegenomes.RAST.CDS.2877

228. Lysophospholipase L2 (2-acylglycerophosphoethanolamine, n-C14:1) (rxn08840_c0), EC 3.1.1.5
   H2O + 2-Acyl-sn-glycero-3-phosphoethanolamine tetradec-7-enoyl => H+ + Glycerophosphoethanolamine + tetradecenoate  (cytosol_0)
   Genes: Parageobacillus_toebii_MAG_02__testmultiplegenomes.RAST.CDS.3010

229. 10-methyl-trans-dodec-2-enoyl-ACP:NAD+ oxidoreductase (A-specific) (rxn05436_c0), EC 1.3.1.0
   NADH + H+ + 10-methyl-trans-dodec-2-enoyl-ACP => NAD + 10-methyl-dodecanoyl-ACP  (cytosol_0)
   Genes: Parageobacillus_toebii_MAG_02__testmultiplegenomes.RAST.CDS.1490

230. FACOAL140(ISO) (rxn05247_c0), EC 6.2.1.3
   ATP + CoA + fa1 => PPi + AMP + fa1coa  (cytosol_0)
   Genes: Parageobacillus_toebii_MAG_02__testmultiplegenomes.RAST.CDS.2548 or Parageobacillus_toebii_MAG_02__testmultiplegenomes.RAST.CDS.1480 or Parageobacillus_toebii_MAG_02__testmultiplegenomes.RAST.CDS.2961 or Parageobacillus_toebii_MAG_02__testmultiplegenomes.RAST.CDS.472 or Parageobacillus_toebii_MAG_02__testmultiplegenomes.RAST.CDS.2962 or Parageobacillus_toebii_MAG_02__testmultiplegenomes.RAST.CDS.602 or Parageobacillus_toebii_MAG_02__testmultiplegenomes.RAST.CDS.2965

231. isotetradecanoyl-lipoteichoic acid synthesis (n=24), linked, glucose substituted (rxn10303_c0), EC 2.4.1.52
   24 UDP-glucose + Isotetradecanoyllipoteichoic acid (n=24), linked, unsubstituted <=> 24 UDP + Isotetradecanoyllipoteichoic acid (n=24), linked, glucose substituted  (cytosol_0)
   Genes: Parageobacillus_toebii_MAG_02__testmultiplegenomes.RAST.CDS.2933

232. N,N-dimethyl-1,4-phenylenediamine, aniline:NADP+ oxidoreductase (rxn14023_c0), EC 1.7.1.6
   2 NADP + Aniline + p-Amino-N,N-dimethylaniline <=> 2 NADPH + 2 H+ + Methyl yellow  (cytosol_0)
   Genes: Parageobacillus_toebii_MAG_02__testmultiplegenomes.RAST.CDS.209

233. nitric oxide, NADPH2:oxygen oxidoreductase (rxn03991_c0), EC 1.14.12.17
   NADPH + 2 O2 + 2 NO => NADP + H+ + 2 Nitrate  (cytosol_0)
   Genes: Parageobacillus_toebii_MAG_02__testmultiplegenomes.RAST.CDS.9

234. 9-methyl-trans-dec-2-enoyl-ACP:NAD+ oxidoreductase (A-specific) (rxn05441_c0), EC 1.3.1.0
   NADH + H+ + 9-methyl-trans-dec-2-enoyl-ACP => NAD + 9-methyl-decanoyl-ACP  (cytosol_0)
   Genes: Parageobacillus_toebii_MAG_02__testmultiplegenomes.RAST.CDS.1490

235. PPTT (rxn03892_c0), EC 2.5.1.-, 2.5.1.33
   Isopentenyldiphosphate + pendp => PPi + H+ + all-trans-Hexaprenyl diphosphate  (cytosol_0)
   Genes: Parageobacillus_toebii_MAG_02__testmultiplegenomes.RAST.CDS.2069 or Parageobacillus_toebii_MAG_02__testmultiplegenomes.RAST.CDS.2071 or Parageobacillus_toebii_MAG_02__testmultiplegenomes.RAST.CDS.816

236. trans-hexaprenyltranstransferase (rxn03891_c0), EC 2.5.1.-, 2.5.1.30
   Isopentenyldiphosphate + all-trans-Hexaprenyl diphosphate => PPi + H+ + all-trans-Heptaprenyl diphosphate  (cytosol_0)
   Genes: (Parageobacillus_toebii_MAG_02__testmultiplegenomes.RAST.CDS.2069 and Parageobacillus_toebii_MAG_02__testmultiplegenomes.RAST.CDS.2071) or Parageobacillus_toebii_MAG_02__testmultiplegenomes.RAST.CDS.816

237. Nitrous-oxide:(acceptor) oxidoreductase (NO-forming) (rxn11932_c0), EC 1.7.99.7
   Quinol + 2 NO <=> H2O + Chinone + Nitrous oxide  (cytosol_0)
   Genes: Parageobacillus_toebii_MAG_02__testmultiplegenomes.RAST.CDS.2829 or Parageobacillus_toebii_MAG_02__testmultiplegenomes.RAST.CDS.3475 or Parageobacillus_toebii_MAG_02__testmultiplegenomes.RAST.CDS.3474

238. 4-methyl-trans-pent-2-enoyl-ACP:NAD+ oxidoreductase (A-specific) (rxn05445_c0), EC 1.3.1.0
   NADH + H+ + 4-methyl-trans-pent-2-enoyl-ACP => NAD + 4-methyl-pentanoyl-ACP  (cytosol_0)
   Genes: Parageobacillus_toebii_MAG_02__testmultiplegenomes.RAST.CDS.1490

239. 12-methyl-trans-tridec-2-enoyl-ACP:NAD+ oxidoreductase (A-specific) (rxn05449_c0), EC 1.3.1.0
   NADH + H+ + 12-methyl-trans-tridec-2-enoyl-ACP => NAD + 12-methyl-tridecanoyl-ACP  (cytosol_0)
   Genes: Parageobacillus_toebii_MAG_02__testmultiplegenomes.RAST.CDS.1490

240. FACOAL170(ISO) (rxn05252_c0), EC 6.2.1.3
   ATP + CoA + fa11 => PPi + AMP + fa11coa  (cytosol_0)
   Genes: Parageobacillus_toebii_MAG_02__testmultiplegenomes.RAST.CDS.1480 or Parageobacillus_toebii_MAG_02__testmultiplegenomes.RAST.CDS.2548 or Parageobacillus_toebii_MAG_02__testmultiplegenomes.RAST.CDS.602 or Parageobacillus_toebii_MAG_02__testmultiplegenomes.RAST.CDS.2965 or Parageobacillus_toebii_MAG_02__testmultiplegenomes.RAST.CDS.2961 or Parageobacillus_toebii_MAG_02__testmultiplegenomes.RAST.CDS.472 or Parageobacillus_toebii_MAG_02__testmultiplegenomes.RAST.CDS.2962

241. isohexadecanoyl-UDP-glucosyltransferase (monoglucosyl) (rxn10288_c0)
   UDP-glucose + 1,2-Diisohexadecanoyl-sn-glycerol <=> UDP + Monoglucosyl-1,2 diisohexadecanoylglycerol  (cytosol_0)
   Genes: Parageobacillus_toebii_MAG_02__testmultiplegenomes.RAST.CDS.1571 or Parageobacillus_toebii_MAG_02__testmultiplegenomes.RAST.CDS.2254

242. isohexadecanoyl-UDP-glucosyltransferase (diglucosyl) (rxn10279_c0)
   UDP-glucose + Monoglucosyl-1,2 diisohexadecanoylglycerol <=> UDP + Diglucosyl-1,2 diisohexadecanoylglycerol  (cytosol_0)
   Genes: Parageobacillus_toebii_MAG_02__testmultiplegenomes.RAST.CDS.1571 or Parageobacillus_toebii_MAG_02__testmultiplegenomes.RAST.CDS.2254

243. palmitoyl-UDP-glucosyltransferase (monoglucosyl) (rxn10280_c0)
   UDP-glucose + 1,2-Diacyl-sn-glycerol dihexadecanoyl <=> UDP + Monoglucosyl-1,2 dipalmitoylglycerol  (cytosol_0)
   Genes: Parageobacillus_toebii_MAG_02__testmultiplegenomes.RAST.CDS.1571 or Parageobacillus_toebii_MAG_02__testmultiplegenomes.RAST.CDS.2254

244. palmitoyl-UDP-glucosyltransferase (diglucosyl) (rxn10271_c0)
   UDP-glucose + Monoglucosyl-1,2 dipalmitoylglycerol <=> UDP + Diglucosyl-1,2 dipalmitoylglycerol  (cytosol_0)
   Genes: Parageobacillus_toebii_MAG_02__testmultiplegenomes.RAST.CDS.2254 or Parageobacillus_toebii_MAG_02__testmultiplegenomes.RAST.CDS.1571

245. isohexadecanoyl-lipoteichoic acid synthesis (n=24), linked, glucose substituted (rxn10306_c0), EC 2.4.1.52
   24 UDP-glucose + Isohexadecanoyllipoteichoic acid (n=24), linked, unsubstituted <=> 24 UDP + Isohexadecanoyllipoteichoic acid (n=24), linked, glucose substituted  (cytosol_0)
   Genes: Parageobacillus_toebii_MAG_02__testmultiplegenomes.RAST.CDS.2933

246. 14-methyl-trans-hexa-dec-2-enoyl-ACP:NAD+ oxidoreductase (A-specific) (rxn05438_c0), EC 1.3.1.0
   NADH + H+ + 14-methyl-trans-hexa-dec-2-enoyl-ACP => NAD + 14-methyl-hexa-decanoyl-ACP  (cytosol_0)
   Genes: Parageobacillus_toebii_MAG_02__testmultiplegenomes.RAST.CDS.1490

247. stearoyl-lipoteichoic acid synthesis (n=24), linked, N-acetylglucosamine substituted (rxn10309_c0), EC 2.7.8.-
   24 UDP-N-acetylglucosamine + Stearoyllipoteichoic acid (n=24), linked, unsubstituted <=> 24 UDP + Stearoyllipoteichoic acid (n=24), linked, N-acetyl-D-glucosamine  (cytosol_0)
   Genes: Parageobacillus_toebii_MAG_02__testmultiplegenomes.RAST.CDS.218

248. FACOAL150(ISO) (rxn05249_c0), EC 6.2.1.3
   ATP + CoA + fa3 => PPi + AMP + fa3coa  (cytosol_0)
   Genes: Parageobacillus_toebii_MAG_02__testmultiplegenomes.RAST.CDS.1480 or Parageobacillus_toebii_MAG_02__testmultiplegenomes.RAST.CDS.2548 or Parageobacillus_toebii_MAG_02__testmultiplegenomes.RAST.CDS.2965 or Parageobacillus_toebii_MAG_02__testmultiplegenomes.RAST.CDS.602 or Parageobacillus_toebii_MAG_02__testmultiplegenomes.RAST.CDS.2962 or Parageobacillus_toebii_MAG_02__testmultiplegenomes.RAST.CDS.472 or Parageobacillus_toebii_MAG_02__testmultiplegenomes.RAST.CDS.2961

249. isohexadecanoyl-lipoteichoic acid synthesis (n=24), linked, N-acetylglucosamine substituted (rxn10315_c0), EC 2.7.8.-
   24 UDP-N-acetylglucosamine + Isohexadecanoyllipoteichoic acid (n=24), linked, unsubstituted <=> 24 UDP + Isohexadecanoyllipoteichoic acid (n=24), linked, N-acetyl-D-glucosamine  (cytosol_0)
   Genes: Parageobacillus_toebii_MAG_02__testmultiplegenomes.RAST.CDS.218

250. Lysophospholipase L2 (2-acylglycerophosphotidate, n-C14:1) (rxn08819_c0), EC 3.1.1.5
   H2O + 2-tetradec-7-enoyl-sn-glycerol 3-phosphate => 2 H+ + Glycerol-3-phosphate + tetradecenoate  (cytosol_0)
   Genes: Parageobacillus_toebii_MAG_02__testmultiplegenomes.RAST.CDS.3010

251. murein D,D-endopeptidase (murein4px4px4p) (periplasm) (rxn08898_c0)
   H2O + three disacharide linked murein units (tetrapeptide crosslinked tetrapeptide (A2pm->D-ala) & tetrapeptide corsslinked tetrapeptide (A2pm->D-ala)) (middle of chain) <=> three disacharide linked murein units (tetrapeptide crosslinked tetrapeptide (A2pm->D-ala), one uncrosslinked tetrapaptide) (middle of chain)  (cytosol_0)
   Genes: Parageobacillus_toebii_MAG_02__testmultiplegenomes.RAST.CDS.2950 or Parageobacillus_toebii_MAG_02__testmultiplegenomes.RAST.CDS.3158 or Parageobacillus_toebii_MAG_02__testmultiplegenomes.RAST.CDS.125 or Parageobacillus_toebii_MAG_02__testmultiplegenomes.RAST.CDS.2346 or Parageobacillus_toebii_MAG_02__testmultiplegenomes.RAST.CDS.576

252. diacylglycerol kinase (n-C12:0) (rxn08294_c0), EC 2.7.1.107
   ATP + 1,2-Diacyl-sn-glycerol didodecanoyl => ADP + 1,2-didodecanoyl-sn-glycerol 3-phosphate  (cytosol_0)
   Genes: Parageobacillus_toebii_MAG_02__testmultiplegenomes.RAST.CDS.589

253. CDP-diacylglycerol synthetase (n-C12:0) (rxn08306_c0), EC 2.7.7.41
   CTP + 1,2-didodecanoyl-sn-glycerol 3-phosphate => PPi + H+ + CDP-1,2-didodecanoylglycerol  (cytosol_0)
   Genes: Parageobacillus_toebii_MAG_02__testmultiplegenomes.RAST.CDS.2877

254. 4-methyl-trans-hex-2-enoyl-ACP:NAD+ oxidoreductase (A-specific) (rxn05433_c0), EC 1.3.1.0
   NADH + H+ + 4-methyl-trans-hex-2-enoyl-ACP => NAD + 4-methyl-hexanoyl-ACP  (cytosol_0)
   Genes: Parageobacillus_toebii_MAG_02__testmultiplegenomes.RAST.CDS.1490

255. nucleoside-triphosphatase (XTP) (rxn09012_c0), EC 3.6.1.-, 3.6.1.15
   H2O + XTP => Phosphate + H+ + XDP  (cytosol_0)
   Genes: Parageobacillus_toebii_MAG_02__testmultiplegenomes.RAST.CDS.1300

256. 8-methyl-trans-non-2-enoyl-ACP:NAD+ oxidoreductase (A-specific) (rxn05447_c0), EC 1.3.1.0
   NADH + H+ + 8-methyl-trans-non-2-enoyl-ACP => NAD + 8-methyl-nonanoyl-ACP  (cytosol_0)
   Genes: Parageobacillus_toebii_MAG_02__testmultiplegenomes.RAST.CDS.1490

257. Undecaprenyl-diphospho-N-acetylmuramoyl-(N-acetylglucosamine)- (rxn03409_c0), EC 6.3.1.2
   ATP + NH3 + Undecaprenyl-diphospho-N-acetylmuramoyl--N-acetylglucosamine-L-ala-D-glu-meso-2-6-diaminopimeloyl-D-ala-D-ala => ADP + Phosphate + H+ + Undecaprenyl-diphospho-N-acetylmuramoyl-(N-acetylglucosamine)-L-alanyl-D-glutaminyl-meso-2,6-diaminopimeloyl-D-alanyl-D-alanine  (cytosol_0)
   Genes: Parageobacillus_toebii_MAG_02__testmultiplegenomes.RAST.CDS.2017 or Parageobacillus_toebii_MAG_02__testmultiplegenomes.RAST.CDS.1943 or Parageobacillus_toebii_MAG_02__testmultiplegenomes.RAST.CDS.2217

258. rxn04133 (rxn04133_c0)
   H2O + 5-Hydroxyisourate => CO2 + H+ + Allantoin  (cytosol_0)
   Genes: unknown gene

259. isopentadecanoyl-UDP-glucosyltransferase (monoglucosyl) (rxn10286_c0)
   UDP-glucose + 1,2-Diisopentadecanoyl-sn-glycerol <=> UDP + Monoglucosyl-1,2 diisopentadecanoylglycerol  (cytosol_0)
   Genes: Parageobacillus_toebii_MAG_02__testmultiplegenomes.RAST.CDS.2254 or Parageobacillus_toebii_MAG_02__testmultiplegenomes.RAST.CDS.1571

260. isopentadecanoyl-UDP-glucosyltransferase (diglucosyl) (rxn10277_c0)
   UDP-glucose + Monoglucosyl-1,2 diisopentadecanoylglycerol <=> UDP + Diglucosyl-1,2 diisopentadecanoylglycerol  (cytosol_0)
   Genes: Parageobacillus_toebii_MAG_02__testmultiplegenomes.RAST.CDS.1571 or Parageobacillus_toebii_MAG_02__testmultiplegenomes.RAST.CDS.2254

261. Acetamide amidohydrolase (rxn00231_c0), EC 3.5.1.4
   H2O + Acetamide => NH3 + Acetate  (cytosol_0)
   Genes: Parageobacillus_toebii_MAG_02__testmultiplegenomes.RAST.CDS.1602

262. enoyl-[acyl-carrier-protein] reductase (NADH) (n-C18:0) (rxn08396_c0), EC 1.3.1.9
   NADH + H+ + trans-octadec-2-enoyl-[acyl-carrier protein] <=> NAD + Octadecanoyl-ACP  (cytosol_0)
   Genes: Parageobacillus_toebii_MAG_02__testmultiplegenomes.RAST.CDS.1490

263. myristoyl-UDP-glucosyltransferase (monoglucosyl) (rxn10281_c0)
   UDP-glucose + 1,2-Diacyl-sn-glycerol ditetradecanoyl <=> UDP + Monoglucosyl-1,2 dimyristoylglycerol  (cytosol_0)
   Genes: Parageobacillus_toebii_MAG_02__testmultiplegenomes.RAST.CDS.1571 or Parageobacillus_toebii_MAG_02__testmultiplegenomes.RAST.CDS.2254

264. myristoyl-UDP-glucosyltransferase (diglucosyl) (rxn10272_c0)
   UDP-glucose + Monoglucosyl-1,2 dimyristoylglycerol <=> UDP + Diglucosyl-1,2 dimyristoylglycerol  (cytosol_0)
   Genes: Parageobacillus_toebii_MAG_02__testmultiplegenomes.RAST.CDS.1571 or Parageobacillus_toebii_MAG_02__testmultiplegenomes.RAST.CDS.2254

265. stearoyl-lipoteichoic acid synthesis (n=24), linked, glucose substituted (rxn10300_c0), EC 2.4.1.52
   24 UDP-glucose + Stearoyllipoteichoic acid (n=24), linked, unsubstituted <=> 24 UDP + Stearoyllipoteichoic acid (n=24), linked, glucose substituted  (cytosol_0)
   Genes: Parageobacillus_toebii_MAG_02__testmultiplegenomes.RAST.CDS.2933

266. myristoyl-lipoteichoic acid synthesis (n=24), linked, N-acetylglucosamine substituted (rxn10308_c0), EC 2.7.8.-
   24 UDP-N-acetylglucosamine + Myristoyllipoteichoic acid (n=24), linked, unsubstituted <=> 24 UDP + Myristoyllipoteichoic acid (n=24), linked, N-acetyl-D-glucosamine  (cytosol_0)
   Genes: Parageobacillus_toebii_MAG_02__testmultiplegenomes.RAST.CDS.218

267. 4-amino-2-methyl-5-phosphomethylpyrimidine synthetase (rxn08131_c0)
   H2O + NAD + AIR <=> NADH + 2 Formate + 4 H+ + 4-Amino-5-phosphomethyl-2-methylpyrimidine  (cytosol_0)
   Genes: Parageobacillus_toebii_MAG_02__testmultiplegenomes.RAST.CDS.405

268. 2-Methylpropanoyl-CoA:oxygen 2,3-oxidoreductase (rxn01923_c0), EC 1.3.99.2
   O2 + 2 Isobutyryl-CoA => 2 H2O + 2 Methacrylyl-CoA  (cytosol_0)
   Genes: Parageobacillus_toebii_MAG_02__testmultiplegenomes.RAST.CDS.1353

269. isotetradecanoyl-Diacylglycerol kinase (rxn10255_c0), EC 2.7.1.107
   ATP + 1,2-Diisotetradecanoyl-sn-glycerol <=> ADP + 1,2-diisotetradecanoyl-sn-glycerol 3-phosphate  (cytosol_0)
   Genes: Parageobacillus_toebii_MAG_02__testmultiplegenomes.RAST.CDS.589

270. isotetradecanoyl-phosphatidate cytidylyltransferase (rxn10222_c0), EC 2.7.7.41
   CTP + 1,2-diisotetradecanoyl-sn-glycerol 3-phosphate => PPi + H+ + CDP-1,2-diisotetradecanoylglycerol  (cytosol_0)
   Genes: Parageobacillus_toebii_MAG_02__testmultiplegenomes.RAST.CDS.2877

271. isotetradecanoyl-lipoteichoic acid synthesis (n=24), linked, N-acetylglucosamine substituted (rxn10312_c0), EC 2.7.8.-
   24 UDP-N-acetylglucosamine + Isotetradecanoyllipoteichoic acid (n=24), linked, unsubstituted <=> 24 UDP + Isotetradecanoyllipoteichoic acid (n=24), linked, N-acetyl-D-glucosamine  (cytosol_0)
   Genes: Parageobacillus_toebii_MAG_02__testmultiplegenomes.RAST.CDS.218

272. 5-methyl-trans-hex-2-enoyl-ACP:NAD+ oxidoreductase (A-specific) (rxn05439_c0), EC 1.3.1.0
   NADH + H+ + 5-methyl-trans-hex-2-enoyl-ACP => NAD + 5-methyl-hexanoyl-ACP  (cytosol_0)
   Genes: Parageobacillus_toebii_MAG_02__testmultiplegenomes.RAST.CDS.1490

273. Nucleoside triphosphate pyrophosphorylase (dttp) (rxn09014_c0), EC 3.6.1.-
   H2O + TTP => PPi + 2 H+ + dTMP  (cytosol_0)
   Genes: Parageobacillus_toebii_MAG_02__testmultiplegenomes.RAST.CDS.2644

274. diacylglycerol kinase (n-C14:0) (rxn08295_c0), EC 2.7.1.107
   ATP + 1,2-Diacyl-sn-glycerol ditetradecanoyl => ADP + 1,2-ditetradecanoyl-sn-glycerol 3-phosphate  (cytosol_0)
   Genes: Parageobacillus_toebii_MAG_02__testmultiplegenomes.RAST.CDS.589

275. (S)-2-Aceto-2-hydroxybutanoate pyruvate-lyase (carboxylating) (rxn03194_c0), EC 2.2.1.6
   2-Oxobutyrate + 2-Hydroxyethyl-ThPP <=> TPP + 2-Aceto-2-hydroxybutanoate  (cytosol_0)
   Genes: Parageobacillus_toebii_MAG_02__testmultiplegenomes.RAST.CDS.799 and Parageobacillus_toebii_MAG_02__testmultiplegenomes.RAST.CDS.800

276. diacylglycerol kinase (n-C16:1) (rxn08298_c0), EC 2.7.1.107
   ATP + 1,2-Diacyl-sn-glycerol dihexadec-9-enoyl => ADP + 1,2-dihexadec-9-enoyl-sn-glycerol 3-phosphate  (cytosol_0)
   Genes: Parageobacillus_toebii_MAG_02__testmultiplegenomes.RAST.CDS.589

277. CDP-diacylglycerol synthetase (n-C16:1) (rxn08310_c0), EC 2.7.7.41
   CTP + 1,2-dihexadec-9-enoyl-sn-glycerol 3-phosphate => PPi + H+ + CDP-1,2-dihexadec-9-enoylglycerol  (cytosol_0)
   Genes: Parageobacillus_toebii_MAG_02__testmultiplegenomes.RAST.CDS.2877

278. rxn42230_c0, EC 2.5.1.17
   2 ATP + Reduced-Flavoproteins + 2 Cbi(II) <=> 3 H+ + 2 Triphosphate + 2 Adenosyl cobinamide + Oxidized-Flavoproteins  (cytosol_0)
   Genes: Parageobacillus_toebii_MAG_02__testmultiplegenomes.RAST.CDS.3459 or Parageobacillus_toebii_MAG_02__testmultiplegenomes.RAST.CDS.548

279. adenylate kinase (Inorganic triphosphate) (rxn10052_c0)
   AMP + Triphosphate <=> ADP + PPi  (cytosol_0)
   Genes: Parageobacillus_toebii_MAG_02__testmultiplegenomes.RAST.CDS.3376

280. enterobactin Fe(III) binding (spontaneous) (rxn08502_e0)
   Enterobactin + fe3 => Fe-enterochlin  (extracellular_0)
   Genes: unknown gene

281. 2C methyl D erythritol 2 4 cyclodiphosphate dehydratase (rxn05293_c0)
   H+ + NADH + 2-C-methyl-D-erythritol2-4-cyclodiphosphate => 1-Hydroxy-2-methyl-2-butenyl 4-diphosphate + NAD + H2O  (cytosol_0)
   Genes: unknown gene

282. 2-octaprenylphenol hydroxylase (rxn12225_c0)
   2 2-Octaprenylphenol + O2 => 2 2-Octaprenyl-6-hydroxyphenol  (cytosol_0)
   Genes: unknown gene

283. Adenosine 3 5 bisphosphate 3 phosphohydrolase (rxn00137_c0), EC 3.1.3.7
   H2O + Adenosine 3-5-bisphosphate => Phosphate + AMP  (cytosol_0)
   Genes: unknown gene

284. LPS heptose kinase I (LPS core synthesis) (rxn08708_c0)
   heptosyl-heptosyl-kdo2-lipidA + ATP => ADP + 4 H+ + phospho-heptosyl-heptosyl-kdo2-lipidA  (cytosol_0)
   Genes: unknown gene

285. heptosyltransferase III (LPS core synthesis) (rxn08712_c0)
   phospho-heptosyl-heptosyl-kdo2-lipidA + ADP-L-glycero-D-manno-heptose => ADP + heptosyl-phospho-heptosyl-heptosyl-kdo2-lipidA  (cytosol_0)
   Genes: unknown gene

286. LPS heptose kinase II (LPS core synthesis) (rxn08709_c0)
   heptosyl-phospho-heptosyl-heptosyl-kdo2-lipidA + ATP => phospho-heptosyl-phospho-heptosyl-heptosyl-kdo2-lipidA + ADP + H+  (cytosol_0)
   Genes: unknown gene

287. 3-deoxy-D-manno-octulosonic acid transferase III (LPS core biosynthesis) (rxn08954_c0)
   CMP-KDO + phospho-heptosyl-phospho-heptosyl-heptosyl-kdo2-lipidA => H+ + kdo-phospho-heptosyl-phospho-heptosyl-heptosyl-kdo2-lipidA + CMP  (cytosol_0)
   Genes: unknown gene

288. rhamnosyltransferase I (LPS core biosynthesis) (rxn09225_c0)
   kdo-phospho-heptosyl-phospho-heptosyl-heptosyl-kdo2-lipidA + dTDP-rhamnose + 4 H+ => dTDP + inner core oligosaccharide lipid A  (cytosol_0)
   Genes: unknown gene

289. glucosyltransferase I (LPS core synthesis) (rxn08618_c0)
   inner core oligosaccharide lipid A + UDP-glucose => UDP + glucosyl-inner core oligosaccharide lipid A + 4 H+  (cytosol_0)
   Genes: unknown gene

290. galactosyltransferase I (LPS core synthesis) (rxn08583_c0)
   glucosyl-inner core oligosaccharide lipid A + UDP-glucose => UDP + galactosyl-glucosyl-inner core oligosaccharide lipid A  (cytosol_0)
   Genes: unknown gene

291. glucosyltransferase II (LPS core synthesis) (rxn08619_c0)
   UDP-glucose + galactosyl-glucosyl-inner core oligosaccharide lipid A => UDP + glucosyl-galactosyl-glucosyl-inner core oligosaccharide lipid A  (cytosol_0)
   Genes: unknown gene

292. glucosyltransferase III (LPS core synthesis) (rxn08620_c0)
   UDP-glucose + glucosyl-galactosyl-glucosyl-inner core oligosaccharide lipid A => glucosyl-glucosyl-galactosyl-glucosyl-inner core oligosaccharide lipid A + UDP  (cytosol_0)
   Genes: unknown gene

293. heptosyltransferase IV (LPS core synthesis) (rxn08713_c0)
   ADP-L-glycero-D-manno-heptose + glucosyl-glucosyl-galactosyl-glucosyl-inner core oligosaccharide lipid A => core oligosaccharide lipid A + ADP  (cytosol_0)
   Genes: unknown gene

294. 2-octaprenyl-6-methoxyphenol hydroxylase (rxn12224_c0)
   2-Octaprenyl-6-methoxyphenol + O2 => 2-Octaprenyl-6-methoxy-1,4-benzoquinone + H2O  (cytosol_0)
   Genes: unknown gene

295. biotin-carboxyl-carrier-protein:carbon-dioxide ligase (ADP-forming) (rxn06672_c0), EC 6.3.4.14
   ATP + H2CO3 + Holo-[carboxylase] => ADP + Phosphate + H+ + Carboxybiotin-carboxyl-carrier protein  (cytosol_0)
   Genes: Parageobacillus_toebii_MAG_02__testmultiplegenomes.RAST.CDS.2114 and Parageobacillus_toebii_MAG_02__testmultiplegenomes.RAST.CDS.2402 and Parageobacillus_toebii_MAG_02__testmultiplegenomes.RAST.CDS.2113

296. Acetyl-CoA:carbon-dioxide ligase (ADP-forming) (rxn06673_c0), EC 6.4.1.2
   Acetyl-CoA + Carboxybiotin-carboxyl-carrier protein => Malonyl-CoA + Holo-[carboxylase]  (cytosol_0)
   Genes: (Parageobacillus_toebii_MAG_02__testmultiplegenomes.RAST.CDS.2458 or Parageobacillus_toebii_MAG_02__testmultiplegenomes.RAST.CDS.3447) and (Parageobacillus_toebii_MAG_02__testmultiplegenomes.RAST.CDS.3448 or Parageobacillus_toebii_MAG_02__testmultiplegenomes.RAST.CDS.2458)